Lysine metabolism in Mycobacterium abscessus M139
Subsystem of AGORA2 Mycobacterium abscessus M139, a genome-scale metabolic model of Mycobacterium abscessus M139, version 2.01. It holds 9 reactions and 10 genes.
Reactions are grouped by the subsystem they have in other AGORA2 strains.

1. 4-hydroxy-tetrahydrodipicolinate synthase
   L-Aspartate 4-semialdehyde + Pyruvate <-> 4-hydroxy-tetrahydrodipicolinate + Water + proton  (cytoplasm)
   Genes: 1175632.3.2345.peg or 1175632.3.3039.peg

2. 4-hydroxy-tetrahydrodipicolinate reductase
   4-hydroxy-tetrahydrodipicolinate + proton + Nicotinamide adenine dinucleotide - reduced <-> Water + Nicotinamide adenine dinucleotide + 2,3,4,5-Tetrahydrodipicolinate  (cytoplasm)
   Genes: 1175632.3.3050.peg

3. tetrahydrodipicolinate succinylase, EC 2.3.1.117
   Water + Succinyl-CoA + 2,3,4,5-Tetrahydrodipicolinate -> Coenzyme A + N-Succinyl-2-L-amino-6-oxoheptanedioate  (cytoplasm)
   Genes: 1175632.3.4710.peg
   MetaNetX MNXR5036

4. succinyldiaminopimelate transaminase, EC 2.6.1.17
   2-Oxoglutarate + N-Succinyl-LL-2,6-diaminoheptanedioate <-> L-glutamate + N-Succinyl-2-L-amino-6-oxoheptanedioate  (cytoplasm)
   Genes: 1175632.3.4717_9.peg
   MetaNetX MNXR32377

5. Acetyl-L,L-diaminopimelate aminotransferase, EC 2.6.1.-
   2-Oxoglutarate + N6-Acetyl-LL-2,6-diaminoheptanedioate <-> N Acetyl L 2 amino 6 oxopimelate + L-glutamate  (cytoplasm)
   Genes: 1175632.3.3570.peg
   MetaNetX MNXR36038

6. N-acetyl-L,L-diaminopimelate deacetylase, EC 3.5.1.47
   Water + N6-Acetyl-LL-2,6-diaminoheptanedioate <-> LL-2,6-Diaminoheptanedioate + Acetate  (cytoplasm)
   Genes: 1175632.3.2997_17.peg
   MetaNetX MNXR6536

7. diaminopimelate epimerase, EC 5.1.1.7
   LL-2,6-Diaminoheptanedioate <-> meso-2,6-Diaminoheptanedioate  (cytoplasm)
   Genes: Y1C_RS0114955
   MetaNetX MNXR1432

8. lysine decarboxylase, EC 4.1.1.18
   proton + L-lysine -> 1,5-Diaminopentane + Carbon dioxide  (cytoplasm)
   Genes: Y1C_RS0106155
   MetaNetX MNXR3346

9. succinyl-diaminopimelate desuccinylase, EC 3.5.1.18
   Water + N-Succinyl-LL-2,6-diaminoheptanedioate -> LL-2,6-Diaminoheptanedioate + Succinate  (cytoplasm)
   Genes: 1175632.3.4709.peg
   MetaNetX MNXR4792

Genes: 1175632.3.3050.peg, 1175632.3.2345.peg, 1175632.3.3039.peg, 1175632.3.3570.peg, 1175632.3.2997_17.peg, Y1C_RS0114955, Y1C_RS0106155, 1175632.3.4709.peg, 1175632.3.4717_9.peg, 1175632.3.4710.peg